Fucose Biosynthesis in Helicobacter pylori 26695
Subsystem of OptFlux repository model iIT341, a genome-scale metabolic model of Helicobacter pylori 26695. It holds 6 reactions and 5 genes.

1. L-fuculose 1-phosphate aldolase, EC 4.1.2.17
   L-Fuculose 1-phosphate <-> Dihydroxyacetone phosphate + L-Lactaldehyde  (cytosol)
   Genes: HP0112

2. mannose-1-phosphate guanylyltransferase (GDP) reversible, EC 2.7.7.22
   GDP + H+ + D-Mannose 1-phosphate <-> GDP-D-mannose + Phosphate  (cytosol)
   Genes: HP0043

3. GDP-D-mannose dehydratase, EC 4.2.1.47
   GDP-D-mannose -> GDP-4-dehydro-6-deoxy-D-mannose + H2O  (cytosol)
   Genes: HP0044

4. GDP-L-fucose synthase, EC 1.1.1.271
   GDP-4-dehydro-6-deoxy-D-mannose + H+ + NADPH -> GDP-L-fucose + NADP+  (cytosol)
   Genes: HP0045

5. phosphomannomutase, EC 5.4.2.8
   D-Mannose 1-phosphate <-> D-Mannose 6-phosphate  (cytosol)
   Genes: HP1275

6. mannose-6-phosphate isomerase, EC 5.3.1.8
   D-Mannose 6-phosphate <-> D-Fructose 6-phosphate  (cytosol)
   Genes: HP0043